Channel-type facilitator in Burkholderia gladioli
Subsystem of Burkholderia.gladioli_22_model (LanCong07/maize), a genome-scale metabolic model of Burkholderia gladioli. It holds 1 reaction.
The model file names no subsystems; reactions are grouped by the subsystem or pathway that their identifiers have in BiGG, VMH, KEGG or MetaCyc, so a group may be only a fragment of its pathway.

Boundary reactions, cytosol, enters the system: Zinc.